One subsystem of SRR9219842.asm1 (Gibbons-Lab/2021_microbiome_course_data), a genome-scale metabolic model of an organism or community that the file does not name: 13 reactions and 12 genes.
The model file names no subsystems; reactions are grouped by the subsystem or pathway that their identifiers have in BiGG, VMH, KEGG or MetaCyc, so a group may be only a fragment of its pathway.

- 1,5-Diaminopentane + 2-Oxoglutarate -> L-Glutamate + H2O + H+ + Piperideine in the cytosol. Cadaverine aminotranferase, no gene assigned.
- 5-Aminopentanoate + 2-Oxoglutarate <-> L-Glutamate + 5-Oxopentanoate in the cytosol. 5-aminopentanoate:2-oxoglutarate aminotransferase (EC 2.6.1.48), encoded by k141_1201_9.
- H2O + NAD+ + 5-Oxopentanoate <-> Glutarate + 2 H+ + NADH in the cytosol. Glutarate-semialdehyde:NAD+ oxidoreductase (EC 1.2.1.20), encoded by k141_1201_8 or k141_436_161.
- ATP + CoA + Glutarate -> ADP + Glutaryl-CoA mitochondria + Phosphate in the cytosol. Glutaryl-CoA synthetase (EC 6.2.1.6), encoded by k141_467_26.
- S-Glutaryldihydrolipoamide + CoA <-> Dihydrolipoamide + Glutaryl-CoA mitochondria in the cytosol. Glutaryl CoAdihydrolipoamide S succinyltransferase (EC 2.3.1.61), encoded by k141_467_28 or k141_467_29.
- FAD + Glutaryl-CoA mitochondria + H+ -> Crotonoyl-CoA + CO2 + FADH2 in the cytosol. Glutaryl-CoA dehydrogenase (citosol) (EC 1.3.8.6, 1.3.99.7), encoded by k141_363_5.
- 2-Oxoglutarate + Glutarate + O2 -> (S)-2-Hydroxyglutarate + CO2 + Succinate in the cytosol. Glutarate hydroxylase, encoded by k141_1201_6.
- 2 H2O + NAD+ + Piperideine -> 5-Aminopentanoate + H+ + NADH in the cytosol. Piperideine dehydrogenase (EC 1.5.1), encoded by k141_402_157.
- L-Lysine <-> D-Lysine in the cytosol. Lysine racemase (EC 5.1.1.5, 5.1.1.9), encoded by k141_819_86.
- FAD + H2O + D-Lysine -> 6-Amino-2-oxohexanoate + FADH2 + Ammonium in the cytosol. D Amino acid dehydrogenase, encoded by k141_155_91.
- 2-Oxoglutarate + D-Lysine <-> 6-Amino-2-oxohexanoate + D-Glutamate in the cytosol. D Lysine2 oxoglutarate aminotransferase, encoded by k141_819_85.
- D-Lysine + Pyruvate <-> 6-Amino-2-oxohexanoate + D-Alanine in the cytosol. D Lysinepyruvate aminotransferase, encoded by k141_819_85.
- 2 Oxoadipate + H+ + Lipoamide -> S-Glutaryldihydrolipoamide + CO2 in the cytosol. 2 Oxoadipatelipoamde 2 oxidoreductase decarboxylating and acceptor succinylating (EC 1.2.4.2), encoded by k141_467_28.

Subsystem: Lysine metabolism